Cell wall biosynthesis in Streptococcus agalactiae LMG 15095
Subsystem of AGORA2 Streptococcus agalactiae LMG 15095, a genome-scale metabolic model of Streptococcus agalactiae LMG 15095, version 2.01. It holds 60 reactions and 34 genes.

- CMP + 2 H+ + Plasmenylethanolamine <-> 1-Alkenyl-2-acylglycerol + CDP-ethanolamine(1-) in the cytosol. R07384, encoded by WP_000480024.1 or SAG0091_RS112710. MetaNetX MNXR17268.
- N-Acetyl-beta-D-mannosaminyl-1,4-N-acetyl-D- glucosaminyldiphosphoundecaprenol + 45 CDPglycerol <-> 45 CMP + 45 H+ + Prenol-45n teichoic acid in the cytosol. CDP-glycerol polyglycerophosphate glycerophosphotransferase, no gene assigned. MetaNetX MNXR28650.
- 45 D-alanine + 45 ATP + Prenol-45n teichoic acid -> 45 AMP + 45 H2O + 45 Diphosphate + Prenol-45n teichoic acid-alanine substituted in the cytosol. D-alanine-polyphosphoribitol ligase, encoded by SAG0091_RS112060 and (SAG0091_RS112065 or dltC) and SAG0091_RS112075 and SAG0091_RS112070. MetaNetX MNXR28649.
- Peptidoglycan polymer (n-1 subunits) + Prenol-45n teichoic acid-alanine substituted <-> glycerol teichoic acid (n=45), linked, D-ala substituted + Undecaprenyl phosphate in the cytosol. Teichoic acid D-alanine substituted export, no gene assigned. MetaNetX MNXR28654.
- UDP-N-acetyl-alpha-D-glucosamine(2-) + Undecaprenyl phosphate -> UMP + Undecaprenyl diphospho N-acetyl-glucosamine in the cytosol. UDP-N-acetylglucosamine:undecaprenylphosphate N-acetylglucosamine -1-phosphate transferase (EC 2.7.8.33), encoded by SAG0091_RS113080. MetaNetX MNXR81467.
- H2O + 30 UDP-N-acetyl-D-galactosamine(2-) + 30 UDPglucose <-> minor teichoic acid (acetylgalactosamine glucose phosphate, n=30) + 30 UDP + 30 UMP in the cytosol. Minor teichoic acid synthesis (n=30), no gene assigned. MetaNetX MNXR84311.
- UDP-N-acetylmuramoyl-L-alanyl-gamma-D-glutamyl-L-lysyl-D-alanyl-D-alanine + Undecaprenyl phosphate -> Undecaprenyl-diphospho-N-acetylmuramoyl-L-alanyl-gamma-D-glutamyl-L-lysyl-D-alanyl-D-alanine + UMP in the cytosol. phospho-N-acetylmuramoyl-pentapeptide-transferase (gamma-glutamate) (EC 2.7.8.13), encoded by SAG0091_RS112710 or WP_000480024.1. MetaNetX MNXR55822.
- Undecaprenyl-diphospho-N-acetylmuramoyl-L-alanyl-gamma-D-glutamyl-L-lysyl-D-alanyl-D-alanine + UDP-N-acetyl-alpha-D-glucosamine(2-) -> H+ + Undecaprenyl-diphospho-N-acetylmuramoyl-(N-acetylglucosamine)-L-alanyl-gamma-D-glutamyl-L-lysyl-D-alanyl-D-alanine + UDP in the cytosol. UDP-N-acetylglucosamine-N-acetylmuramyl-(pentapeptide)pyrophosphoryl-undecaprenol N-acetylglucosamine transferase (EC 2.4.1.227), encoded by SAG0091_RS112315 or QOR44_RS02635. MetaNetX MNXR55984.
- ATP + Ammonium + Undecaprenyl-diphospho-N-acetylmuramoyl-(N-acetylglucosamine)-L-alanyl-gamma-D-glutamyl-L-lysyl-D-alanyl-D-alanine -> ADP + H+ + phosphate + Undecaprenyl-diphospho-N-acetylmuramoyl-(N-acetylglucosamine)-L-alanyl-D-isoglutaminyl-L-lysyl-D-alanyl-D-alanine in the cytosol. glutamine synthetase (uaaGgla) (EC 6.3.1.2), encoded by SAG0091_RS111945. MetaNetX MNXR83020.
- Undecaprenyl phosphate + UDP-N-acetylmuramoyl-L-alanyl-D-glutamyl-meso-2,6-diaminopimeloyl-D-alanyl-D-alanine -> Undecaprenyl-diphospho-N-acetylmuramoyl-L-alanyl-D-glutamyl-meso-2,6-diaminopimeloyl-D-alanyl-D-alanine + UMP in the cytosol. phospho-N-acetylmuramoyl-pentapeptide-transferase (meso-2,6-diaminopimelate) (EC 2.7.8.13), encoded by WP_000480024.1 or SAG0091_RS112710. MetaNetX MNXR4101.
- UDP-N-acetyl-alpha-D-glucosamine(2-) + Undecaprenyl-diphospho-N-acetylmuramoyl-L-alanyl-D-glutamyl-meso-2,6-diaminopimeloyl-D-alanyl-D-alanine -> H+ + Undecaprenyl-diphospho-N-acetylmuramoyl-(N-acetylglucosamine)-L-ala-D-glu-meso-2,6-diaminopimeloyl-D-ala-D-ala + UDP in the cytosol. UDP-N-acetylglucosamine-N-acetylmuramyl-(pentapeptide)pyrophosphoryl-undecaprenol N-acetylglucosamine transferase (EC 2.4.1.227), encoded by QOR44_RS02635 or SAG0091_RS112315. MetaNetX MNXR55985.
- ATP + Ammonium + Undecaprenyl-diphospho-N-acetylmuramoyl-(N-acetylglucosamine)-L-ala-D-glu-meso-2,6-diaminopimeloyl-D-ala-D-ala -> ADP + H+ + phosphate + Undecaprenyl-diphospho-N-acetylmuramoyl-(N-acetylglucosamine)-L-alanyl-D-glutaminyl-meso-2,6-diaminopimeloyl-D-alanyl-D-alanine in the cytosol. glutamine synthetase (uaagmda) (EC 6.3.1.2), encoded by SAG0091_RS111945. MetaNetX MNXR83021.
- Peptidoglycan polymer (n-1 subunits) + H+ + Undecaprenyl-diphospho-N-acetylmuramoyl-(N-acetylglucosamine)-L-ala-D-glu-meso-2,6-diaminopimeloyl-D-ala-D-ala -> Peptidoglycan polymer (n subunits) + CO2 + Undecaprenyl diphosphate in the cytosol. Peptidoglycan subunit synthesis, encoded by SAG0091_RS116080 or SAG0091_RS113370 or SAG0091_RS112760. MetaNetX MNXR67415.
- H2O + Undecaprenyl diphosphate -> H+ + phosphate + Undecaprenyl phosphate in the cytosol. undecaprenyl-diphosphatase (EC 3.6.1.27), encoded by WP_000905327.1 or SAG0091_RS113070. MetaNetX MNXR55989.
- Peptidoglycan polymer (n-1 subunits) + Prenol-45n teichoic acid-glucose substituted <-> glycerol teichoic acid (n=45), linked, glucose substituted + Undecaprenyl phosphate in the cytosol. Teichoic acid glucose substituted export, no gene assigned. MetaNetX MNXR28653.
- Peptidoglycan polymer (n-1 subunits) + Prenol-45n teichoic acid <-> glycerol teichoic acid (n=45), linked, unsubstituted + Undecaprenyl phosphate in the cytosol. Teichoic acid unsubstituted export, no gene assigned. MetaNetX MNXR28652.
- Prenol-45n teichoic acid + 45 UDPglucose <-> 45 H+ + Prenol-45n teichoic acid-glucose substituted + 45 UDP in the cytosol. Polyglycerol-phosphate alpha-glucosyltransferase, no gene assigned. MetaNetX MNXR80491.
- Ethanolamine -> Acetaldehyde + Ammonium in the cytosol. Ethanolamine ammonia-lyase (EC 4.3.1.7), encoded by SAG0091_RS113665 or WP_000625675.1. Rhea 15316; KEGG R00749; MetaNetX MNXR97968.
- Acetyl-CoA + D-Glucosamine 1-phosphate -> N-Acetyl-D-glucosamine 1-phosphate + CoA + H+ in the cytosol. glucosamine-1-phosphate N-acetyltransferase (EC 2.3.1.157), encoded by 1154824.3.846_5_4.peg. MetaNetX MNXR2417.
- ATP + Ammonium + Undecaprenyl-diphospho-N-acetylmuramoyl-(N-acetylglucosamine)-L-alanyl-D-glutamyl-L-lysyl-D-alanyl-D-alanine -> ADP + H+ + phosphate + Undecaprenyl-diphospho-N-acetylmuramoyl-(N-acetylglucosamine)-L-alanyl-D-glutaminyl-L-lysyl-D-alanyl-D-alanine in the cytosol. glutamine synthetase (uaaAgld) (EC 6.3.1.2), encoded by SAG0091_RS111945. MetaNetX MNXR83019.
- Glycerol 3-phosphate + fa6coa,Iso-C16:0 CoA Isohexadecanoyl-CoA <-> 1-hexadecanoyl-sn-glycerol 3-phosphate + CoA in the cytosol. Hexadecanoyl(palmitoyl)-glycerol-3-phosphate O-acyltransferase, encoded by WP_001021321.1 or (SAG0091_RS113535 and SAG0091_RS117640). MetaNetX MNXR80496.
- 1,2-Diisoheptadecanoyl-sn-glycerol + UDPglucose <-> H+ + Monoglucosyl-1,2 diisoheptadecanoylglycerol + UDP in the cytosol. isoheptadecanoyl-UDP-glucosyltransferase (monoglucosyl), no gene assigned. MetaNetX MNXR80528.
- Monoglucosyl-1,2 diisoheptadecanoylglycerol + UDPglucose <-> Diglucosyl-1,2 diisoheptadecanoylglycerol + H+ + UDP in the cytosol. isoheptadecanoyl-UDP-glucosyltransferase (diglucosyl), no gene assigned. MetaNetX MNXR80519.
- 24 CDPglycerol + Diglucosyl-1,2 diisoheptadecanoylglycerol <-> 24 CMP + 24 H+ + Isoheptadecanoyllipoteichoic acid (n=24), linked, unsubstituted in the cytosol. isoheptadecanoyl-lipoteichoic acid synthesis (n=24), linked, unsubstituted (EC 2.7.8.12), no gene assigned. MetaNetX MNXR28749.
- Isoheptadecanoyllipoteichoic acid (n=24), linked, unsubstituted + 24 UDPglucose <-> 24 H+ + Isoheptadecanoyllipoteichoic acid (n=24), linked, glucose substituted + 24 UDP in the cytosol. Isoheptadecanoyl-lipoteichoic acid synthesis n=24 linked glucose substituted, no gene assigned. MetaNetX MNXR80537.
- 24 D-alanine + 24 ATP + Isoheptadecanoyllipoteichoic acid (n=24), linked, unsubstituted -> 24 AMP + 24 H2O + Isoheptadecanoyllipoteichoic acid (n=24), linked, D-alanine substituted + 24 Diphosphate in the cytosol. Isoheptadecanoyl-lipoteichoic acid synthesis n=24 unlinked D-alanine substituted, encoded by SAG0091_RS112060. MetaNetX MNXR28776.
- Isoheptadecanoyllipoteichoic acid (n=24), linked, unsubstituted + 24 UDP-N-acetyl-alpha-D-glucosamine(2-) <-> 24 H+ + Isoheptadecanoyllipoteichoic acid (n=24), linked, N-acetyl-D-glucosamine + 24 UDP in the cytosol. isoheptadecanoyl-lipoteichoic acid synthesis (n=24), linked, N-acetylglucosamine substituted (EC 2.7.8.-), encoded by SAG0091_RS113080. MetaNetX MNXR67457.
- D-Glucosamine 1-phosphate <-> D-Glucosamine 6-phosphate in the cytosol. phosphoglucosamine mutase (EC 5.4.2.10), encoded by 1154824.3.726_3.peg. MetaNetX MNXR4183.
- Glycerol 3-phosphate + Stearoyl-CoA (n-C18:0CoA) -> 1-octadecanoyl-sn-glycerol 3-phosphate + CoA in the cytosol. Stearoyl-glycerol-3-phosphate O-acyltransferase, encoded by WP_001021321.1 or (SAG0091_RS117640 and SAG0091_RS113535). MetaNetX MNXR92341.
- 1,2-Diacyl-sn-glycerol (dioctadecanoyl, n-C18:0) + UDPglucose -> H+ + Monoglucosyl-1,2 distearoylglycerol + UDP in the cytosol. Stearoyl-UDP-glucosyltransferase monoglucosyl, no gene assigned. MetaNetX MNXR94335.
- Monoglucosyl-1,2 distearoylglycerol + UDPglucose -> Diglucosyl-1,2 distearoylglycerol + H+ + UDP in the cytosol. Stearoyl-UDP-glucosyltransferase diglucosyl, no gene assigned. MetaNetX MNXR80518.
- 24 CDPglycerol + Diglucosyl-1,2 distearoylglycerol <-> 24 CMP + 24 H+ + Stearoyllipoteichoic acid (n=24), linked, unsubstituted in the cytosol. stearoyl-lipoteichoic acid synthesis (n=24), linked, unsubstituted (EC 2.7.8.12), no gene assigned. MetaNetX MNXR28748.
- Stearoyllipoteichoic acid (n=24), linked, unsubstituted + 24 UDPglucose <-> 24 H+ + Stearoyllipoteichoic acid (n=24), linked, glucose substituted + 24 UDP in the cytosol. Stearoyl-lipoteichoic acsd synthesis n=24 linked glucose substituted, no gene assigned. MetaNetX MNXR80536.
- 24 D-alanine + 24 ATP + Stearoyllipoteichoic acid (n=24), linked, unsubstituted -> 24 AMP + 24 H2O + 24 Diphosphate + Stearoyllipoteichoic acid (n=24), linked, D-alanine substituted in the cytosol. Stearoyl-lipoteichoic acid synthesis n=24 unlinked D-alanine substituted, encoded by SAG0091_RS112060. MetaNetX MNXR28775.
- Stearoyllipoteichoic acid (n=24), linked, unsubstituted + 24 UDP-N-acetyl-alpha-D-glucosamine(2-) <-> 24 H+ + Stearoyllipoteichoic acid (n=24), linked, N-acetyl-D-glucosamine + 24 UDP in the cytosol. stearoyl-lipoteichoic acid synthesis (n=24), linked, N-acetylglucosamine substituted (EC 2.7.8.-), encoded by SAG0091_RS113080. MetaNetX MNXR67456.
- Glycerol 3-phosphate + Tetradecanoyl-CoA (n-C14:0CoA) <-> 1-tetradecanoyl-sn-glycerol 3-phosphate + CoA in the cytosol. Tetradecanoyl-CoA(myristoyl)-glycerol-3-phosphate O-acyltransferase, encoded by WP_001021321.1 or (SAG0091_RS117640 and SAG0091_RS113535). MetaNetX MNXR28660.
- dTDP-4-dehydro-6-deoxy-alpha-D-glucose(2-) -> dTDP-4-dehydro-6-deoxy-L-mannose(2-) in the cytosol. DTDP-4-Dehydrorhamnose 3, 5-Epimerase (EC 5.1.3.13), encoded by WP_000139163.1 or SAG0091_RS114095. MetaNetX MNXR74752.
- 24 CDPglycerol + Diglucosyl-1,2 dianteisoheptadecanoylglycerol <-> Anteisoheptadecanoyllipoteichoic acid (n=24), linked, unsubstituted + 24 CMP + 24 H+ in the cytosol. anteisoheptadecanoyl-lipoteichoic acid synthesis (n=24), linked, unsubstituted (EC 2.7.8.12), no gene assigned. MetaNetX MNXR28750.
- Anteisoheptadecanoyllipoteichoic acid (n=24), linked, unsubstituted + 24 UDPglucose <-> Anteisoheptadecanoyllipoteichoic acid (n=24), linked, glucose substituted + 24 H+ + 24 UDP in the cytosol. Anteisoheptadecanoyl-lipoteichoic acid synthesis n=24 linked glucose substituted, no gene assigned. MetaNetX MNXR80538.
- Anteisoheptadecanoyllipoteichoic acid (n=24), linked, unsubstituted + 24 D-alanine + 24 ATP -> Anteisoheptadecanoyllipoteichoic acid (n=24), linked, D-alanine substituted + 24 AMP + 24 H2O + 24 Diphosphate in the cytosol. Anteisoheptadecanoyl-lipoteichoic acid synthesis n=24 unlinked D-alanine substituted, encoded by SAG0091_RS112060. MetaNetX MNXR28777.
- Anteisoheptadecanoyllipoteichoic acid (n=24), linked, unsubstituted + 24 UDP-N-acetyl-alpha-D-glucosamine(2-) <-> Anteisoheptadecanoyllipoteichoic acid (n=24), linked, N-acetyl-D-glucosamine + 24 H+ + 24 UDP in the cytosol. anteisoheptadecanoyl-lipoteichoic acid synthesis (n=24), linked, N-acetylglucosamine substituted (EC 2.7.8.-), encoded by SAG0091_RS113080. MetaNetX MNXR67458.
- 24 D-alanine + 24 ATP + Myristoyllipoteichoic acid (n=24), linked, unsubstituted -> 24 AMP + 24 H2O + Myristoyllipoteichoic acid (n=24), linked, D-alanine substituted + 24 Diphosphate in the cytosol. Myristoyl-lipoteichoic acid synthesis n=24 unlinked D-alanine substituted, encoded by SAG0091_RS112060. MetaNetX MNXR94336.
- 24 D-alanine + 24 ATP + Palmitoyllipoteichoic acid (n=24), linked, unsubstituted -> 24 AMP + 24 H2O + Palmitoyllipoteichoic acid (n=24), linked, D-alanine substituted + 24 Diphosphate in the cytosol. Palmitoyl-lipoteichoic acid synthesis n=24 unlinked D-alanine substituted, encoded by SAG0091_RS112060. MetaNetX MNXR28773.
- Anteisopentadecanoyllipoteichoic acid (n=24), linked, unsubstituted + 24 D-alanine + 24 ATP -> Anteisopentadecanoyllipoteichoic acid (n=24), linked, D-alanine substituted + 24 AMP + 24 H2O + 24 Diphosphate in the cytosol. Anteisopentadecanoyl-lipoteichoic acid synthesis n=24 unlinked D-alanine substituted, encoded by SAG0091_RS112060. MetaNetX MNXR80543.
- 24 D-alanine + 24 ATP + Isotetradecanoyllipoteichoic acid (n=24), linked, unsubstituted -> 24 AMP + 24 H2O + Isotetradecanoyllipoteichoic acid (n=24), linked, D-alanine substituted + 24 Diphosphate in the cytosol. Isotetradecanoyl-lipoteichoic acid synthesis n=24 unlinked D-alanine substituted, encoded by SAG0091_RS112060. MetaNetX MNXR28778.
- 24 D-alanine + 24 ATP + Isopentadecanoyllipoteichoic acid (n=24), linked, unsubstituted -> 24 AMP + 24 H2O + Isopentadecanoyllipoteichoic acid (n=24), linked, D-alanine substituted + 24 Diphosphate in the cytosol. Isopentadecanoyl-lipoteichoic acid synthesis n=24 unlinked D-alanine substituted, encoded by SAG0091_RS112060. MetaNetX MNXR28779.
- 24 D-alanine + 24 ATP + Isohexadecanoyllipoteichoic acid (n=24), linked, unsubstituted -> 24 AMP + 24 H2O + Isohexadecanoyllipoteichoic acid (n=24), linked, D-alanine substituted + 24 Diphosphate in the cytosol. Isohexadecanoyl-lipoteichoic acid synthesis n=24 unlinked D-alanine substituted, encoded by SAG0091_RS112060. MetaNetX MNXR28781.
- Myristoyllipoteichoic acid (n=24), linked, unsubstituted + 24 UDP-N-acetyl-alpha-D-glucosamine(2-) <-> 24 H+ + Myristoyllipoteichoic acid (n=24), linked, N-acetyl-D-glucosamine + 24 UDP in the cytosol. myristoyl-lipoteichoic acid synthesis (n=24), linked, N-acetylglucosamine substituted (EC 2.7.8.-), encoded by SAG0091_RS113080. MetaNetX MNXR67455.
- Palmitoyllipoteichoic acid (n=24), linked, unsubstituted + 24 UDP-N-acetyl-alpha-D-glucosamine(2-) <-> 24 H+ + Palmitoyllipoteichoic acid (n=24), linked, N-acetyl-D-glucosamine + 24 UDP in the cytosol. palmitoyl-lipoteichoic acid synthesis (n=24), linked, N-acetylglucosamine substituted (EC 2.7.8.-), encoded by SAG0091_RS113080. MetaNetX MNXR67454.
- Anteisopentadecanoyllipoteichoic acid (n=24), linked, unsubstituted + 24 UDP-N-acetyl-alpha-D-glucosamine(2-) <-> Anteisopentadecanoyllipoteichoic acid (n=24), linked, N-acetyl-D-glucosamine + 24 H+ + 24 UDP in the cytosol. anteisopentadecanoyl-lipoteichoic acid synthesis (n=24), linked, N-acetylglucosamine substituted (EC 2.7.8.-), encoded by SAG0091_RS113080. MetaNetX MNXR67461.
- Isotetradecanoyllipoteichoic acid (n=24), linked, unsubstituted + 24 UDP-N-acetyl-alpha-D-glucosamine(2-) <-> 24 H+ + Isotetradecanoyllipoteichoic acid (n=24), linked, N-acetyl-D-glucosamine + 24 UDP in the cytosol. isotetradecanoyl-lipoteichoic acid synthesis (n=24), linked, N-acetylglucosamine substituted (EC 2.7.8.-), encoded by SAG0091_RS113080. MetaNetX MNXR67459.
- Isopentadecanoyllipoteichoic acid (n=24), linked, unsubstituted + 24 UDP-N-acetyl-alpha-D-glucosamine(2-) <-> 24 H+ + Isopentadecanoyllipoteichoic acid (n=24), linked, N-acetyl-D-glucosamine + 24 UDP in the cytosol. isopentadecanoyl-lipoteichoic acid synthesis (n=24), linked, N-acetylglucosamine substituted (EC 2.7.8.-), encoded by SAG0091_RS113080. MetaNetX MNXR67460.
- Isohexadecanoyllipoteichoic acid (n=24), linked, unsubstituted + 24 UDP-N-acetyl-alpha-D-glucosamine(2-) <-> 24 H+ + Isohexadecanoyllipoteichoic acid (n=24), linked, N-acetyl-D-glucosamine + 24 UDP in the cytosol. isohexadecanoyl-lipoteichoic acid synthesis (n=24), linked, N-acetylglucosamine substituted (EC 2.7.8.-), encoded by SAG0091_RS113080. MetaNetX MNXR67462.
- H+ + NADPH + UDP-N-acetyl-3-O-(1-carboxyvinyl)-D-glucosamine -> NADP+ + UDP-N-acetylmuramate in the cytosol. UDP-N-acetylenolpyruvoylglucosamine reductase (EC 1.1.1.158), encoded by murB or SAG0091_RS117430. MetaNetX MNXR55988.
- L-alanine + ATP + UDP-N-acetylmuramate -> ADP + H+ + phosphate + UDP-N-acetylmuramoyl-L-alanine in the cytosol. UDP-N-acetylmuramoyl-L-alanine synthetase (EC 6.3.2.8), encoded by SAG0091_RS111270. MetaNetX MNXR55986.
- ATP + D-Glutamate + UDP-N-acetylmuramoyl-L-alanine -> ADP + H+ + phosphate + UDP-N-acetylmuramoyl-L-alanyl-D-glutamate in the cytosol. UDP-N-acetylmuramoyl-L-alanyl-D-glutamate synthetase (EC 6.3.2.9), encoded by WP_000849678.1 or SAG0091_RS112310. MetaNetX MNXR5205.
- ATP + L-lysine + UDP-N-acetylmuramoyl-L-alanyl-D-glutamate <-> ADP + H+ + phosphate + UDP-N-acetylmuramoyl-L-alanyl-alpha-D-glutamyl-L-lysine in the cytosol. UDP-N-acetylmuramoyl-L-alanyl-D-glutamate:L-lysine ligase, encoded by SAG0091_RS118715 or WP_000412418.1.
- meso-2,6-Diaminoheptanedioate + ATP + UDP-N-acetylmuramoyl-L-alanyl-D-glutamate -> ADP + H+ + phosphate + UDP-N-acetylmuramoyl-L-alanyl-D-gamma-glutamyl-meso-2,6-diaminopimelate in the cytosol. UDP-N-acetylmuramoyl-L-alanyl-D-glutamyl-meso-2,6-diaminopimelate synthetase (EC 6.3.2.13), encoded by WP_000628277.1. MetaNetX MNXR5186.
- D-Alanyl-D-alanine + ATP + UDP-N-acetylmuramoyl-L-alanyl-D-gamma-glutamyl-meso-2,6-diaminopimelate -> ADP + H+ + phosphate + UDP-N-acetylmuramoyl-L-alanyl-D-glutamyl-meso-2,6-diaminopimeloyl-D-alanyl-D-alanine in the cytosol. UDP-N-acetylmuramoyl-L-alanyl-D-glutamyl-meso-2,6-diaminopimeloyl-D-alanyl-D-alanine synthetase (EC 6.3.2.15), no gene assigned. MetaNetX MNXR5251.
- Farnesyl diphosphate + 8 Isopentenyl diphosphate -> 8 Diphosphate + Undecaprenyl diphosphate in the cytosol. Undecaprenyl diphosphate synthase (EC 2.5.1.31), encoded by SAG0091_RS119610. MetaNetX MNXR55990.

Genes: SAG0091_RS113080, SAG0091_RS112060, SAG0091_RS112065, dltC, SAG0091_RS112075, SAG0091_RS112070, SAG0091_RS118715, WP_000412418.1, WP_000480024.1, SAG0091_RS112710, SAG0091_RS113665, WP_000625675.1, 1154824.3.846_5_4.peg, SAG0091_RS111945, WP_001021321.1, SAG0091_RS113535, SAG0091_RS117640, SAG0091_RS116080, SAG0091_RS113370, SAG0091_RS112760, 1154824.3.726_3.peg, WP_000139163.1, SAG0091_RS114095, WP_000628277.1, SAG0091_RS112315, QOR44_RS02635, WP_000849678.1, SAG0091_RS112310, SAG0091_RS111270, murB, SAG0091_RS117430, WP_000905327.1, SAG0091_RS113070, SAG0091_RS119610